Quorum sensing - Mycobacterium tuberculosis F11
KEGG pathway mtf02024
Organism: Mycobacterium tuberculosis F11 (Prokaryotes > Bacteria > Actinomycetota > Mycobacterium)
The steps and any description are KEGG's general ones. This genome's genes are matched to them by orthology.
Class: Cellular Processes > Cellular community - prokaryotes

Genes:
  TBFG_11625: anthranilate synthase component I trpE (glutamine amidotransferase) [K01657; EC 4.1.3.27]
  TBFG_12206: 3-deoxy-D-arabino-heptulosonate 7-phosphate synthase aroG [K01626; EC 2.5.1.54]
  TBFG_11045: transcriptional regulatory protein kdpE [K07667]
  TBFG_13469: glutamate decarboxylase gadB [K01580; EC 4.1.1.15]
  TBFG_12215: long-chain fatty-acid-CoA ligase fadD15 [K01897; EC 6.2.1.3]
  TBFG_13707: hypothetical transcriptional regulatory protein, crp/fnr-family [K10914]
  TBFG_11438: bifunctional riboflavin biosynthesis protein ribG: diaminohydroxyphosphoribosylaminopyrimidine deaminase + 5-amino-6-(5-phosphoribosylamino) uracil reductase [K11752; EC 3.5.4.26, 1.1.1.193]
  TBFG_13696: periplasmic dipeptide-binding lipoprotein dppA [K15580]
  TBFG_13695: dipeptide-transport integral membrane protein ABC transporter dppB [K15581]
  TBFG_13694: dipeptide-transport integral membrane protein ABC transporter dppC [K15582]
  TBFG_13693: dipeptide-transport ATP-binding protein ABC transporter dppD [K10823]
  TBFG_12605: lipoprotein [K02035]
  TBFG_13956: conserved transmembrane protein [K03217]
  TBFG_10651: preprotein translocase secE1 subunit [K03073]
  TBFG_11468: protein-export membrane protein translocase subunit secG [K03075]
  TBFG_10746: preprotein translocase secY subunit [K03076]
  TBFG_12608: membrane protein secretion factor yajC [K03210]
  TBFG_11851: preprotein translocase ATPase secA2 subunit [K03070; EC 7.4.2.8]
  TBFG_13269: preprotein translocase secA1 subunit [K03070; EC 7.4.2.8]
  TBFG_12935: cell division protein ftsY [K03110]
  TBFG_12930: signal recognition particle protein ffh [K03106; EC 3.6.5.4]
  TBFG_11775: phospholipase C plcD [K01114; EC 3.1.4.3]
  TBFG_12373: phospholipase C 3 plcC [K01114; EC 3.1.4.3]
  TBFG_12374: membrane-associated phospholipase C 2 plcB [K01114; EC 3.1.4.3]
  TBFG_12375: membrane-associated phospholipase C 1 plcA [K01114; EC 3.1.4.3]
